One subsystem of Streptococcus thermophilus CNRZ1066 (ModelSEED/ProjectNotebooks), a genome-scale metabolic model of Streptococcus thermophilus CNRZ1066: 12 reactions and 11 genes.
The model file names no subsystems; reactions are grouped by the subsystem or pathway that their identifiers have in BiGG, VMH, KEGG or MetaCyc, so a group may be only a fragment of its pathway.

1. ATP:pantothenate 4'-phosphotransferase, EC 2.7.1.33
   PAN + ATP ⇌ 4-phosphopantothenate + ADP  (cytosol)
   Genes: peg_1200

2. (R)-4'-Phosphopantothenate:L-cysteine ligase, EC 6.3.2.5, 6.3.2.51
   4-phosphopantothenate + ATP + L-Cysteine → (R)-4'-Phosphopantothenoyl-L-cysteine + AMP + PPi  (cytosol)
   Genes: peg_1102

3. N-[(R)-4'-Phosphopantothenoyl]-L-cysteine carboxy-lyase, EC 4.1.1.36
   (R)-4'-Phosphopantothenoyl-L-cysteine + H+ → Phosphopantetheine + CO2  (cytosol)
   Genes: peg_1102 and peg_1101

4. [Acyl-carrier-protein] 4'-pantetheine-phosphohydrolase, EC 3.1.4.14
   ACP + H2O ⇌ Phosphopantetheine + apo-ACP  (cytosol)
   Genes: GAP

5. ATP:pantetheine-4'-phosphate adenylyltransferase, EC 2.7.7.3
   Phosphopantetheine + ATP ⇌ Dephospho-CoA + PPi  (cytosol)
   Genes: peg_41

6. ATP:dephospho-CoA 3'-phosphotransferase, EC 2.7.1.24
   Dephospho-CoA + ATP → CoA + ADP  (cytosol)
   Genes: peg_246

7. CoA:apo-[acyl-carrier-protein] pantetheinephosphotransferase, EC 2.7.8.-, 2.7.8.7
   CoA + apo-ACP ⇌ ACP + Adenosine 3-5-bisphosphate  (cytosol)
   Genes: peg_417

8. phosphopantothenate-cysteine ligase, EC 6.3.2.5
   4-phosphopantothenate + L-Cysteine + CTP → (R)-4'-Phosphopantothenoyl-L-cysteine + CMP + PPi  (cytosol)
   Genes: peg_1102

9. 2,3-Dihydroxy-3-methylbutanoate:NADP+ oxidoreductase (isomerizing), EC 1.1.1.86
   ALCTT + H+ + NADPH ⇌ 2,3-Dihydroxy-isovalerate + NADP  (cytosol)
   Genes: peg_1267

10. 2,3-Dihydroxy-3-methylbutanoate hydro-lyase, EC 4.2.1.9
   2,3-Dihydroxy-isovalerate → 3-Methyl-2-oxobutanoate + H2O  (cytosol)
   Genes: peg_1662 or peg_1270

11. 5,10-Methylenetetrahydrofolate:3-methyl-2-oxobutanoate, EC 2.1.2.11
   3-Methyl-2-oxobutanoate + H2O + 5-10-Methylenetetrahydrofolate ⇌ Tetrahydrofolate + 2-Dehydropantoate  (cytosol)
   Genes: GAP

12. (R)-Pantoate:NADP+ 2-oxidoreductase, EC 1.1.1.169
   NADP + Pantoate ⇌ 2-Dehydropantoate + H+ + NADPH  (cytosol)
   Genes: peg_1175 or peg_1267

Genes: GAP, peg_417, peg_1200, peg_1102, peg_1101, peg_246, peg_41, peg_1267, peg_1662, peg_1270, peg_1175

Subsystem: Pantothenate and CoA biosynthesis